Thaumatin production in Komagataella phaffii GS115
Subsystem of iFS670 (fjsaitua/RY-dFBA), a genome-scale metabolic model of Komagataella phaffii GS115. It holds 5 reactions.

1. TAU aa requirement (TAU_aa)
   40.1237 H2O + 40.1237 ATP + 0.2705 L-Glutamate + 0.1803 L-Glutamine + 0.5409 L-Aspartate + 0.7212 L-Alanine + 1.0819 Glycine + 0.0451 L-Methionine + 0.5409 L-Arginine + 0.4508 L-Asparagine + 0.7212 L-Cysteine + 0.3606 L-Isoleucine + 0.4057 L-Leucine + 0.4959 L-Lysine + 0.4959 L-Phenylalanine + 0.5409 L-Proline + 0.6311 L-Serine + 0.9016 L-Threonine + 0.1352 L-Tryptophan + 0.3606 L-Tyrosine + 0.4508 L-Valine -> 40.1237 Phosphate + 40.1237 ADP + thaumatin aminoacids  (cytoplasm)

2. thaumatin biosynthesis (TAU_syn)
   0.997 thaumatin aminoacids + 0.0029 thaumatin rna + 2.8e-05 thaumatin dna -> intracellular thaumatin  (cytoplasm)

3. Tau transport (TAU_trans)
   intracellular thaumatin [cytoplasm] -> extracellular thaumatin [extracellular]

4. Tau rna requirement (TAU_rna)
   7.373 H2O + 7.373 ATP + 0.727 AMP + 0.475 CMP + 0.727 GMP + 1.143 UMP -> 7.373 Phosphate + 7.373 ADP + thaumatin rna  (cytoplasm)

5. Tau dna requirement (TAU_dna)
   10.445 H2O + 10.445 ATP + 1.143 dAMP + 0.727 dCMP + 0.475 dGMP + 0.727 dTMP -> 10.445 Phosphate + 10.445 ADP + thaumatin dna  (cytoplasm)